One subsystem of Lactobacillus rhamnosus strain Lrh22 (Tjmoutinho/Lactobacillus), a genome-scale metabolic model of Lacticaseibacillus rhamnosus: 3 reactions and 5 genes.
The model file names no subsystems; reactions are grouped by the subsystem or pathway that their identifiers have in BiGG, VMH, KEGG or MetaCyc, so a group may be only a fragment of its pathway.

reaction | equation | compartment | EC | gene rule | PMID
glycerol:NAD+ 2-oxidoreductase | NAD + Glycerol <-> NADH + H+ + Glycerone | cytosol | 1.1.1.6 | 47715_._144_._peg_._302 or 47715_._144_._peg_._302 | -
ATP:glycerol 3-phosphotransferase | ATP + Glycerol <-> ADP + H+ + Glycerol-3-phosphate | cytosol | 2.7.1.30 | 47715_._144_._peg_._1519 or 47715_._144_._peg_._2615 | -
Glycerol:NAD+ oxidoreductase | NAD + Glycerol <-> NADH + H+ + D-Glyceraldehyde | cytosol | 1.1.1.-, 1.1.1.1, 1.1.1.21 | 47715_._144_._peg_._2449 or 47715_._144_._peg_._2589 | -

Genes: 47715_._144_._peg_._302, 47715_._144_._peg_._1519, 47715_._144_._peg_._2615, 47715_._144_._peg_._2449, 47715_._144_._peg_._2589

Subsystem: Glycerolipid metabolism